Bile acid metabolism in Bacteroides uniformis ATCC 8492
Subsystem of AGORA 1.03 Bacteroides uniformis ATCC 8492, a genome-scale metabolic model of Bacteroides uniformis ATCC 8492. It holds 4 reactions and 1 gene.

- glycochenodeoxycholate + H2O → chenodeoxycholate + Glycine + H+ in the extracellular space. Glycochenodeoxycholate hydrolysis by bile salt hydrolase (EC 3.5.1.24), encoded by 411479.10.peg.2875.
- glycocholate + H2O → Cholate + Glycine + H+ in the extracellular space. Glycocholate hydrolysis by bile salt hydrolase (EC 3.5.1.24), encoded by 411479.10.peg.2875.
- H2O + taurochenodeoxycholate → chenodeoxycholate + H+ + Taurine in the extracellular space. Taurochenodeoxycholate hydrolysis by bile salt hydrolase (EC 3.5.1.24, EC 3.5.1.74), encoded by 411479.10.peg.2875.
- H2O + taurocholate → Cholate + H+ + Taurine in the extracellular space. Taurocholate hydrolysis by bile salt hydrolase (EC 3.5.1.24), encoded by 411479.10.peg.2875.